# Sulfur cycle - Labrys sp. KNU-23
KEGG pathway lne01320
Organism: Labrys sp. KNU-23 (Prokaryotes > Bacteria > Alphaproteobacteria > Labrys)
Genes are placed on KEGG's reference pathway by orthology. The organism may not use every step.
Class: Pathway map

Sulfur is one of the six most common chemical elements CHNOPS that constitute living organisms. This map shows a biogeochemical cycle of sulfur compounds and how different microorganisms are responsible for chemical transformations under different environments including atmospheric, hydrospheric and lithospheric environments. Details of chemical reactions and responsible enzymes are shown in map00920 for Sulfur metabolism. Here chemical transformations are represented by KEGG modules, including sulfur reduction from elemental sulfur to hydrogen sulfide by sulfur-reducing bacteria and archaea, sulfide oxidation from hydrogen sulfide to elemental sulfur by sulfur-oxidizing phototrophs, sulfur oxidataion from thiosulfate to sulfate by sulfur-oxidizing chemotrophs, dissimilatory sulfate reduction by sulfate-reducing bacteria and archaea, and assimilatory sulfate reduction by both prokaryotes and eukaryotes excluding animals.

## Assimilatory sulfate reduction, sulfate => H2S (module M00176, complete in this genome)
1. Sulfate => Adenylyl sulfate. ATP + Sulfate <=> Diphosphate + Adenylyl sulfate (R00529, EC 2.7.7.4). Catalysed by bifunctional enzyme CysN/CysC: cysN (FZC33_22725); sulfate adenylyltransferase subunit 2: cysD (FZC33_22720).
2. Adenylyl sulfate => 3'-Phosphoadenylyl sulfate. ATP + Adenylyl sulfate <=> ADP + 3'-Phosphoadenylyl sulfate (R00509, EC 2.7.1.25). Catalysed by bifunctional enzyme CysN/CysC: cysN.
3. 3'-Phosphoadenylyl sulfate => Sulfite. Thioredoxin + 3'-Phosphoadenylyl sulfate <=> Thioredoxin disulfide + Sulfite + Adenosine 3',5'-bisphosphate (R02021, EC 1.8.4.8). Catalysed by phosphoadenosine phosphosulfate reductase: FZC33_12145.
4. Sulfite => Hydrogen sulfide. Hydrogen sulfide + 3 NADP+ + 3 H2O <=> Sulfite + 3 NADPH + 3 H+ (R00858, EC 1.8.1.2). Catalysed by sulfite reductase (NADPH) flavoprotein alpha-component: FZC33_04705, FZC33_21265; sulfite reductase (NADPH) hemoprotein beta-component: cysI (FZC33_04710), FZC33_12140.

## Further reactions
  Thiosulfate => Sulfate. Thiosulfate + 5 H2O + 8 Ferricytochrome c <=> 2 Sulfate + 8 Ferrocytochrome c + 10 H+ (R10151). Catalysed by sulfur-oxidizing protein SoxY: FZC33_09235.
  Hydrogen sulfide => L-Cysteine. O-Acetyl-L-serine + Hydrogen sulfide <=> L-Cysteine + Acetate (R00897, EC 2.5.1.47). Catalysed by cysteine synthase: FZC33_06155, FZC33_07425, FZC33_09645, FZC33_21160, cysK (FZC33_22575), FZC33_34015.

## Modules complete in this genome
  Cysteine biosynthesis, serine => cysteine (M00021)
  Assimilatory sulfate reduction, sulfate => H2S (M00176)
